AGORA2 Streptococcus agalactiae CCUG 49087: Tryptophan metabolism
Organism: Streptococcus agalactiae CCUG 49087
6 reactions and 6 genes.

- 5-hydroxy-L-tryptophan + proton → Carbon dioxide + Serotonin in the cytosol. 5-Hydroxy-L-Tryptophan Decarboxy-Lyase (EC 4.1.1.28), encoded by SAG0079_RS119940 or WP_000019279.1.
- 5-hydroxykynurenine + proton → 5-Hydroxykynurenamine + Carbon dioxide in the cytosol. 5-Hydroxykynurenamine Decarboxy-Lyase (EC 4.1.1.28), encoded by WP_000019279.1 or SAG0079_RS119940.
- 2 Acetyl-CoA ⇌ Acetoacetyl-CoA + Coenzyme A in the cytosol. Acetyl Coenzyme A C-Acetyltransferase (EC 2.3.1.9), encoded by SAG0079_RS116920 or (WP_000796102.1 or SAG0079_RS116920).
- 5-(beta-Formylethyl)-4,6-dihydroxypicolinate + Water + Nicotinamide adenine dinucleotide phosphate ⇌ 5-(beta-Carboxyethyl)-4,6-dihydroxypicolinate + 2 proton + Nicotinamide adenine dinucleotide phosphate - reduced in the cytosol. 5-(2-Formylethyl)-4,6-dihydroxypicolinate: NADP+ Oxidoreductase, encoded by WP_000542446.1 or SAG0079_RS111845.
- 5-(beta-Formylethyl)-4,6-dihydroxypicolinate + Water + Nicotinamide adenine dinucleotide ⇌ 5-(beta-Carboxyethyl)-4,6-dihydroxypicolinate + 2 proton + Nicotinamide adenine dinucleotide - reduced in the cytosol. 5-(2-Formylethyl)-4,6-dihydroxypicolinate: NAD+ Oxidoreductase, encoded by SAG0079_RS111845 or WP_000542446.1.
- proton + L-tryptophan → Carbon dioxide + Tryptamine in the cytosol. L-Tryptophan Decarboxy-Lyase (EC 4.1.1.28), encoded by SAG0079_RS119940 or WP_000019279.1.